blankName (saracardoso/Metabolic_Models): Vitamin E metabolism
Organism: Homo sapiens
45 reactions and 55 genes.

- alpha-tocotrienol + H+ + NADPH + O2 → 13-hydroxy-alpha-tocotrienol + H2O + NADP+ in the cytosol. MAR06426 (EC 1.14.13.30), encoded by CYP4F11 or CYP4F22 or CYP4F2 or CYP4F8 or CYP4F3. PMID 11997390, 10191290, 12368403, 11997390, 10191290, 12368403.
- 13-hydroxy-alpha-tocotrienol + H+ + 2 NADPH + 2 O2 → 13-carboxy-alpha-tocotrienol + 3 H2O + 2 NADP+ in the cytosol. MAR06428 (EC 1.14.13.30), encoded by CYP4F11 or CYP4F22 or CYP4F2 or CYP4F8 or CYP4F3. PMID 10191290, 11997390, 12368403, 11997390, 12368403, 10191290.
- alpha-tocotrienol + H+ + NADPH + O2 → 13-hydroxy-alpha-tocotrienol + H2O + NADP+ in the endoplasmic reticulum. MAR06427 (EC 1.14.13.30), encoded by CYP4F11 or CYP4F22 or CYP4F2 or CYP4F8 or CYP4F3. PMID 11997390, 10191290, 12368403, 11997390, 10191290, 12368403. Closed in the default model.
- 13-hydroxy-alpha-tocotrienol + H+ + 2 NADPH + 2 O2 → 13-carboxy-alpha-tocotrienol + 3 H2O + 2 NADP+ in the endoplasmic reticulum. MAR06429 (EC 1.14.13.30), encoded by CYP4F11 or CYP4F22 or CYP4F2 or CYP4F8 or CYP4F3. PMID 10191290, 11997390, 12368403, 11997390, 12368403, 10191290. Closed in the default model.
- 13-carboxy-alpha-tocotrienol + ATP + CoA + 2 H2O + NAD+ → 11-carboxy-alpha-tocotrienol + AMP + 2 H+ + NADH + PPi + propanoyl-CoA in the mitochondria. MAR06432 (EC 1.1.1.35, 1.3.3.6, 2.3.1.154, 2.3.1.16, 3.1.2.2, 4.2.1.17, 5.1.99.4, 6.2.1.-), encoded by ACAA1 or HSD17B10 or HADHA or ACOX3 or ACOT7 or ACOT8 or ACOT2 or ECHS1 or SLC27A1 or HSD17B4 or BAAT or HADHB or HADH or SLC27A2 or SLC27A3 or AASDH or ACOX1 or ACSF2 or SLC27A4 or ACAA2 or ACSF3 or ACOT4 or ACOT1 or AMACR.
- 11-carboxy-alpha-tocotrienol + ATP + CoA + 2 H2O + NAD+ + O2 → 9-carboxy-alpha-tocotrienol + acetyl-CoA + AMP + 2 H+ + H2O2 + NADH + PPi in the mitochondria. MAR06433 (EC 1.1.1.35, 1.3.1.34, 1.3.3.6, 2.3.1.16, 3.1.2.2, 3.1.2.27, 4.2.1.17, 5.1.99.4, 5.3.3.8, 6.2.1.-), encoded by ACAA1 or HSD17B10 or HADHA or ACOX3 or ACOT7 or ACOT8 or DECR1 or ACOT2 or ECHS1 or SLC27A1 or HSD17B4 or BAAT or HADHB or HADH or SLC27A2 or SLC27A3 or AASDH or ACOX1 or ACSF2 or SLC27A4 or ACAA2 or ECI1 or ACSF3 or ACOT4 or ACOT1 or ECI2 or AMACR or DECR2.
- 9-carboxy-alpha-tocotrienol + ATP + CoA + 2 H2O + NAD+ → 7-carboxy-alpha-tocotrienol + AMP + 2 H+ + NADH + PPi + propanoyl-CoA in the mitochondria. MAR06434, no gene assigned.
- 7-carboxy-alpha-tocotrienol + ATP + CoA + 2 H2O + O2 → 5-carboxy-alpha-chromanol + acetyl-CoA + AMP + H+ + H2O2 + PPi in the mitochondria. MAR06435 (EC 1.1.1.35, 1.3.1.34, 1.3.3.6, 2.3.1.16, 3.1.2.2, 3.1.2.27, 4.2.1.17, 5.1.99.4, 5.3.3.8, 6.2.1.-), encoded by ACAA1 or HSD17B10 or HADHA or ACOX3 or ACOT7 or ACOT8 or DECR1 or ACOT2 or ECHS1 or SLC27A1 or HSD17B4 or BAAT or HADHB or HADH or SLC27A2 or SLC27A3 or AASDH or ACOX1 or ACSF2 or SLC27A4 or ACAA2 or ECI1 or ACSF3 or ACOT4 or ACOT1 or ECI2 or AMACR or DECR2.
- 5-carboxy-alpha-chromanol + ATP + CoA + 2 H2O + NAD+ + O2 → 3-carboxy-alpha-chromanol + AMP + 2 H+ + H2O2 + NADH + PPi + propanoyl-CoA in the mitochondria. MAR06436 (EC 1.1.1.35, 1.3.3.6, 2.3.1.154, 2.3.1.16, 3.1.2.2, 4.2.1.17, 5.1.99.4, 6.2.1.-), encoded by ACAA1 or HSD17B10 or HADHA or ACOX3 or ACOT7 or ACOT8 or ACOT2 or ECHS1 or SLC27A1 or HSD17B4 or BAAT or HADHB or HADH or SLC27A2 or SLC27A3 or AASDH or ACOX1 or ACSF2 or SLC27A4 or ACAA2 or ACSF3 or ACOT4 or ACOT1 or AMACR.
- gamma-tocotrienol + H+ + NADPH + O2 → 13-hydroxy-gamma-tocotrienol + H2O + NADP+ in the cytosol. MAR06441 (EC 1.14.13.30), encoded by CYP4F11 or CYP4F22 or CYP4F2 or CYP4F8 or CYP4F3. PMID 11997390, 10191290, 12368403, 11997390, 10191290, 12368403.
- 13-hydroxy-gamma-tocotrienol + H+ + 2 NADPH + 2 O2 → 13-carboxy-gamma-tocotrienol + 3 H2O + 2 NADP+ in the cytosol. MAR06443 (EC 1.14.13.30), encoded by CYP4F11 or CYP4F22 or CYP4F2 or CYP4F8 or CYP4F3. PMID 11997390, 10191290, 12368403, 11997390, 10191290, 12368403.
- gamma-tocotrienol + H+ + NADPH + O2 → 13-hydroxy-gamma-tocotrienol + H2O + NADP+ in the endoplasmic reticulum. MAR06442 (EC 1.14.13.30), encoded by CYP4F11 or CYP4F22 or CYP4F2 or CYP4F8 or CYP4F3. PMID 11997390, 10191290, 12368403, 11997390, 10191290, 12368403. Closed in the default model.
- 13-hydroxy-gamma-tocotrienol + H+ + 2 NADPH + 2 O2 → 13-carboxy-gamma-tocotrienol + 3 H2O + 2 NADP+ in the endoplasmic reticulum. MAR06444 (EC 1.14.13.30), encoded by CYP4F11 or CYP4F22 or CYP4F2 or CYP4F8 or CYP4F3. PMID 11997390, 10191290, 12368403, 11997390, 10191290, 12368403. Closed in the default model.
- 13-carboxy-gamma-tocotrienol + ATP + CoA + 2 H2O + NAD+ → 11-carboxy-gamma-tocotrienol + AMP + 2 H+ + NADH + PPi + propanoyl-CoA in the mitochondria. MAR06447, no gene assigned.
- 11-carboxy-gamma-tocotrienol + ATP + CoA + 2 H2O + NAD+ + O2 → 9-carboxy-gamma-tocotrienol + acetyl-CoA + AMP + 2 H+ + H2O2 + NADH + PPi in the mitochondria. MAR06448 (EC 1.1.1.35, 1.3.1.34, 1.3.3.6, 2.3.1.16, 3.1.2.2, 3.1.2.27, 4.2.1.17, 5.1.99.4, 5.3.3.8, 6.2.1.-), encoded by ACAA1 or HSD17B10 or HADHA or ACOX3 or ACOT7 or ACOT8 or DECR1 or ACOT2 or ECHS1 or SLC27A1 or HSD17B4 or BAAT or HADHB or HADH or SLC27A2 or SLC27A3 or AASDH or ACOX1 or ACSF2 or SLC27A4 or ACAA2 or ECI1 or ACSF3 or ACOT4 or ACOT1 or ECI2 or AMACR or DECR2.
- 9-carboxy-gamma-tocotrienol + ATP + CoA + 2 H2O + NAD+ → 7-carboxy-gamma-tocotrienol + AMP + 2 H+ + NADH + PPi + propanoyl-CoA in the mitochondria. MAR06450 (EC 1.1.1.35, 1.3.3.6, 2.3.1.154, 2.3.1.16, 3.1.2.2, 4.2.1.17, 5.1.99.4, 6.2.1.-), encoded by ACAA1 or HSD17B10 or HADHA or ACOX3 or ACOT7 or ACOT8 or ACOT2 or ECHS1 or SLC27A1 or HSD17B4 or BAAT or HADHB or HADH or SLC27A2 or SLC27A3 or AASDH or ACOX1 or ACSF2 or SLC27A4 or ACAA2 or ACSF3 or ACOT4 or ACOT1 or AMACR.
- 7-carboxy-gamma-tocotrienol + ATP + CoA + 2 H2O + O2 → 5-carboxy-gamma-chromanol + acetyl-CoA + AMP + H+ + H2O2 + PPi in the mitochondria. MAR06451 (EC 1.1.1.35, 1.3.1.34, 1.3.3.6, 2.3.1.16, 3.1.2.2, 3.1.2.27, 4.2.1.17, 5.1.99.4, 5.3.3.8, 6.2.1.-), encoded by ACAA1 or HSD17B10 or HADHA or ACOX3 or ACOT7 or ACOT8 or DECR1 or ACOT2 or ECHS1 or SLC27A1 or HSD17B4 or BAAT or HADHB or HADH or SLC27A2 or SLC27A3 or AASDH or ACOX1 or ACSF2 or SLC27A4 or ACAA2 or ECI1 or ACSF3 or ACOT4 or ACOT1 or ECI2 or AMACR or DECR2.
- 5-carboxy-gamma-chromanol + ATP + CoA + 2 H2O + NAD+ + O2 → AMP + gamma-carboxyethyl-hydroxychroman + 2 H+ + H2O2 + NADH + PPi + propanoyl-CoA in the mitochondria. MAR06453 (EC 1.1.1.35, 1.3.3.6, 2.3.1.154, 2.3.1.16, 3.1.2.2, 4.2.1.17, 5.1.99.4, 6.2.1.-), encoded by ACAA1 or HSD17B10 or HADHA or ACOX3 or ACOT7 or ACOT8 or ACOT2 or ECHS1 or SLC27A1 or HSD17B4 or BAAT or HADHB or HADH or SLC27A2 or SLC27A3 or AASDH or ACOX1 or ACSF2 or SLC27A4 or ACAA2 or ACSF3 or ACOT4 or ACOT1 or AMACR.
- 5-nitro-gamma-tocopherol ⇌ gamma-tocopheroxyl-radical + nitrite in the cytosol. MAR06459, no gene assigned. PMID 11890747, 9789014.
- gamma-tocopheroxyl-radical + H+ ⇌ gamma-tocopherol in the cytosol. MAR06456, no gene assigned. PMID 9789014.
- 5-nitro-gamma-tocopherol + H2O ⇌ gamma-tocopherol + H+ + peroxynitrite in the cytosol. MAR06460, no gene assigned. PMID 11890747.
- gamma-tocopherol + H+ + NADPH + O2 → 13-hydroxy-gamma-tocopherol + H2O + NADP+ in the cytosol. MAR06464 (EC 1.14.13.30), encoded by CYP4F11 or CYP4F22 or CYP4F2 or CYP4F8 or CYP4F3. PMID 11997390.
- 13-hydroxy-gamma-tocopherol + H+ + 2 NADPH + 2 O2 → 13-carboxy-gamma-tocopherol + 3 H2O + 2 NADP+ in the cytosol. MAR06466 (EC 1.14.13.30), encoded by CYP4F11 or CYP4F22 or CYP4F2 or CYP4F8 or CYP4F3. PMID 11997390.
- gamma-tocopheroxyl-radical + H2O → 8alpha-hydroxy-gamma-tocopherone + H+ in the cytosol. RE3636C (EC 1.3.3.6), no gene assigned. PMID 10385606, 11722951, 9789014. Closed in the default model.
- 8alpha-hydroxy-gamma-tocopherone → gamma-tocopheroxyl-radical + hydroxide in the cytosol. MAR06457, no gene assigned. PMID 10385606, 9789014, 11722951. Closed in the default model.
- gamma-tocopherol + H+ + NADPH + O2 → 13-hydroxy-gamma-tocopherol + H2O + NADP+ in the endoplasmic reticulum. MAR06465 (EC 1.14.13.30), encoded by CYP4F11 or CYP4F22 or CYP4F2 or CYP4F8 or CYP4F3. PMID 11997390. Closed in the default model.
- 13-hydroxy-gamma-tocopherol + H+ + 2 NADPH + 2 O2 → 13-carboxy-gamma-tocopherol + 3 H2O + 2 NADP+ in the endoplasmic reticulum. MAR06467 (EC 1.14.13.30), encoded by CYP4F11 or CYP4F22 or CYP4F2 or CYP4F8 or CYP4F3. PMID 11997390. Closed in the default model.
- 13-carboxy-gamma-tocopherol + ATP + CoA + 2 H2O + NAD+ + O2 → 11-carboxy-gamma-chromanol + AMP + 2 H+ + H2O2 + NADH + PPi + propanoyl-CoA in the mitochondria. MAR06470, no gene assigned.
- 11-carboxy-gamma-chromanol + ATP + CoA + 2 H2O + NAD+ + O2 → 9-carboxy-gamma-chromanol + acetyl-CoA + AMP + 2 H+ + H2O2 + NADH + PPi in the mitochondria. MAR06471 (EC 1.1.1.35, 1.3.3.6, 2.3.1.154, 2.3.1.16, 3.1.2.2, 4.2.1.17, 5.1.99.4, 6.2.1.-), encoded by ACAA1 or HSD17B10 or HADHA or ACOX3 or ACOT7 or ACOT8 or ACOT2 or ECHS1 or SLC27A1 or HSD17B4 or BAAT or HADHB or HADH or SLC27A2 or SLC27A3 or AASDH or ACOX1 or ACSF2 or SLC27A4 or ACAA2 or ACSF3 or ACOT4 or ACOT1 or AMACR.
- 9-carboxy-gamma-chromanol + ATP + CoA + 2 H2O + NAD+ + O2 → 7-carboxy-gamma-chromanol + AMP + 2 H+ + H2O2 + NADH + PPi + propanoyl-CoA in the mitochondria. MAR06472 (EC 1.1.1.35, 1.3.3.6, 2.3.1.154, 2.3.1.16, 3.1.2.2, 4.2.1.17, 5.1.99.4, 6.2.1.-), encoded by ACAA1 or HSD17B10 or HADHA or ACOX3 or ACOT7 or ACOT8 or ACOT2 or ECHS1 or SLC27A1 or HSD17B4 or BAAT or HADHB or HADH or SLC27A2 or SLC27A3 or AASDH or ACOX1 or ACSF2 or SLC27A4 or ACAA2 or ACSF3 or ACOT4 or ACOT1 or AMACR.
- 7-carboxy-gamma-chromanol + ATP + CoA + 2 H2O + NAD+ + O2 → 5-carboxy-gamma-chromanol + acetyl-CoA + AMP + 2 H+ + H2O2 + NADH + PPi in the mitochondria. MAR06473 (EC 1.1.1.35, 1.3.3.6, 2.3.1.154, 2.3.1.16, 3.1.2.2, 4.2.1.17, 5.1.99.4, 6.2.1.-), encoded by ACAA1 or HSD17B10 or HADHA or ACOX3 or ACOT7 or ACOT8 or ACOT2 or ECHS1 or SLC27A1 or HSD17B4 or BAAT or HADHB or HADH or SLC27A2 or SLC27A3 or AASDH or ACOX1 or ACSF2 or SLC27A4 or ACAA2 or ACSF3 or ACOT4 or ACOT1 or AMACR.
- alpha-tocopherol + H+ + NADPH + O2 → 13-hydroxy-alpha-tocopherol + H2O + NADP+ in the cytosol. MAR06476 (EC 1.14.13.30), encoded by CYP4F11 or CYP4F22 or CYP4F2 or CYP4F8 or CYP4F3. PMID 11997390.
- 13-hydroxy-alpha-tocopherol + H+ + 2 NADPH + 2 O2 → 13-carboxy-alpha-tocopherol + 3 H2O + 2 NADP+ in the cytosol. MAR06478 (EC 1.14.13.30), encoded by CYP4F11 or CYP4F22 or CYP4F2 or CYP4F8 or CYP4F3. PMID 11997390.
- alpha-tocopheryl hydroquinone [cytosol] + ubiquinone [mitochondria] → alpha-tocopheryl quinone [cytosol] + ubiquinol [mitochondria]. MAR06500, no gene assigned. PMID 9223282, 9223282. Closed in the default model.
- alpha-tocopherol + H+ + NADPH + O2 → 13-hydroxy-alpha-tocopherol + H2O + NADP+ in the endoplasmic reticulum. MAR06477 (EC 1.14.13.30), encoded by CYP4F11 or CYP4F22 or CYP4F2 or CYP4F8 or CYP4F3. PMID 11997390. Closed in the default model.
- 13-hydroxy-alpha-tocopherol + H+ + 2 NADPH + 2 O2 → 13-carboxy-alpha-tocopherol + 3 H2O + 2 NADP+ in the endoplasmic reticulum. MAR06479 (EC 1.14.13.30), encoded by CYP4F11 or CYP4F22 or CYP4F2 or CYP4F8 or CYP4F3. PMID 11997390. Closed in the default model.
- 13-carboxy-alpha-tocopherol + ATP + CoA + 2 H2O + NAD+ + O2 → 11-carboxy-alpha-chromanol + AMP + 2 H+ + H2O2 + NADH + PPi + propanoyl-CoA in the mitochondria. MAR06482, no gene assigned.
- 11-carboxy-alpha-chromanol + ATP + CoA + 2 H2O + NAD+ + O2 → 9-carboxy-alpha-chromanol + acetyl-CoA + AMP + 2 H+ + H2O2 + NADH + PPi in the mitochondria. MAR06484 (EC 1.1.1.35, 1.3.3.6, 2.3.1.154, 2.3.1.16, 3.1.2.2, 4.2.1.17, 5.1.99.4, 6.2.1.-), encoded by ACAA1 or HSD17B10 or HADHA or ACOX3 or ACOT7 or ACOT8 or ACOT2 or ECHS1 or SLC27A1 or HSD17B4 or BAAT or HADHB or HADH or SLC27A2 or SLC27A3 or AASDH or ACOX1 or ACSF2 or SLC27A4 or ACAA2 or ACSF3 or ACOT4 or ACOT1 or AMACR.
- 9-carboxy-alpha-chromanol + ATP + CoA + 2 H2O + NAD+ + O2 → 7-carboxy-alpha-chromanol + AMP + 2 H+ + H2O2 + NADH + PPi + propanoyl-CoA in the mitochondria. MAR06486 (EC 1.1.1.35, 1.3.3.6, 2.3.1.154, 2.3.1.16, 3.1.2.2, 4.2.1.17, 5.1.99.4, 6.2.1.-), encoded by ACAA1 or HSD17B10 or HADHA or ACOX3 or ACOT7 or ACOT8 or ACOT2 or ECHS1 or SLC27A1 or HSD17B4 or BAAT or HADHB or HADH or SLC27A2 or SLC27A3 or AASDH or ACOX1 or ACSF2 or SLC27A4 or ACAA2 or ACSF3 or ACOT4 or ACOT1 or AMACR.
- 7-carboxy-alpha-chromanol + ATP + CoA + 2 H2O + NAD+ + O2 → 5-carboxy-alpha-chromanol + acetyl-CoA + AMP + 2 H+ + H2O2 + NADH + PPi in the mitochondria. MAR06488, no gene assigned.
- alpha-tocopheryl hydroquinone + ubiquinone → alpha-tocopheryl quinone + ubiquinol in the cytosol. RE2327C (EC 1.14.99.10), no gene assigned. PMID 9223282. Closed in the default model.
- gamma-carboxyethyl-hydroxychroman + UDP-glucuronate → gamma-CEHC-glucuronide + UDP in the cytosol. MAR06490 (EC 2.4.1.17), encoded by UGT2B10 or UGT2A3 or UGT2B28 or UGT3A1 or UGT2B4 or UGT1A6 or UGT3A2 or UGT2B7 or UGT2A1 or UGT2B15 or UGT2B17 or UGT2B11 or UGT1A5 or UGT1A9 or UGT1A1 or UGT1A8 or UGT1A10 or UGT1A3 or UGT1A7 or UGT1A4. PMID 10191290. Closed in the default model.
- gamma-CEHC-glucuronide + H2O ⇌ gamma-carboxyethyl-hydroxychroman + glucuronate + H+ in the cytosol. MAR06492 (EC 3.2.1.31), encoded by KL or GUSB. PMID 10191290, 10191290.
- 3-carboxy-alpha-chromanol + UDP-glucuronate → alpha-CEHC-glucuronide + UDP in the cytosol. MAR06495 (EC 2.4.1.17), encoded by UGT2B10 or UGT2A3 or UGT2B28 or UGT3A1 or UGT2B4 or UGT1A6 or UGT3A2 or UGT2B7 or UGT2A1 or UGT2B15 or UGT2B17 or UGT2B11 or UGT1A5 or UGT1A9 or UGT1A1 or UGT1A8 or UGT1A10 or UGT1A3 or UGT1A7 or UGT1A4. PMID 10191290. Closed in the default model.
- alpha-CEHC-glucuronide + H2O → 3-carboxy-alpha-chromanol + glucuronate + H+ in the cytosol. MAR06496 (EC 3.2.1.31), encoded by KL or GUSB. PMID 10191290, 11818531, 11087858, 10690708. Closed in the default model.

Genes: CYP4F11, CYP4F22, CYP4F2, CYP4F8, CYP4F3, ACAA1, HSD17B10, HADHA, ACOX3, ACOT7, ACOT8, ACOT2, ECHS1, SLC27A1, HSD17B4, BAAT, HADHB, HADH, SLC27A2, SLC27A3, AASDH, ACOX1, ACSF2, SLC27A4, ACAA2, ACSF3, ACOT4, ACOT1, AMACR, DECR1, ECI1, ECI2, DECR2, UGT2B10, UGT2A3, UGT2B28, UGT3A1, UGT2B4, UGT1A6, UGT3A2, UGT2B7, UGT2A1, UGT2B15, UGT2B17, UGT2B11, UGT1A5, UGT1A9, UGT1A1, UGT1A8, UGT1A10, UGT1A3, UGT1A7, UGT1A4, KL, GUSB